Others in Escherichia coli P0304777 10
Subsystem of AGORA2 Escherichia coli P0304777 10, a genome-scale metabolic model of Escherichia coli P0304777 10, version 2.01. It holds 4 reactions and 4 genes.

1. Carnityl-CoA dehydratse (CRNCDH), EC 4.2.1.149
   L-Carnitinyl-CoA <-> crotonobetainyl-CoA + H2O  (cytosol)
   Genes: ECP030477710_RS02285

2. 2,3-dihydroxybenzoate adenylate synthase (DHBS), EC 2.7.7.58
   2,3-Dihydroxybenzoate + ATP + H+ -> (2,3-Dihydroxybenzoyl)adenylate + Diphosphate  (cytosol)
   Genes: ECP030477710_RS04880

3. NADPH protein-disulfide oxidoreductase (PRODTHLOX)
   NADP+ + Protein dithiol <-> H+ + NADPH + Protein disulfide  (cytosol)
   Genes: ECP030477710_RS24400

4. Peptide-methionine thioredoxin-disulfide S-oxidoreductase (TRDOXOX)
   H2O + Peptide-L-methionine + Oxidized thioredoxin <-> Peptide-L-methionine (R)-S-oxide + Reduced thioredoxin  (cytosol)
   Genes: ECP030477710_RS11655